Pinene, camphor and geraniol degradation - Erwinia sp. LJJL01
KEGG pathway erwl00907
Organism: Erwinia sp. LJJL01 (Prokaryotes > Bacteria > Enterobacteria > Erwinia)
Projected from a reference pathway through KEGG orthologs, so not all of it need apply to this organism.
Only part of this genome's gene assignments is listed here.
Class: Metabolism > Metabolism of terpenoids and polyketides

Reactions:
  Geraniol => Geranial. Geraniol + NADP+ <=> Geranial + NADPH + H+ (R03581, EC 1.1.1.183). Catalysed by alcohol/geraniol dehydrogenase (NADP+): ahr (ACLI4M_08560).
  7-Methyl-3-oxo-6-octenoyl-CoA => 5-Methylhex-4-enoyl-CoA. 7-Methyl-3-oxo-6-octenoyl-CoA + CoA <=> 5-Methylhex-4-enoyl-CoA + Acetyl-CoA (R08091, EC 2.3.1.16). Catalysed by acetyl-CoA acyltransferase: fadI (ACLI4M_02630), fadA (ACLI4M_10840).
  (2E)-5-Methylhexa-2,4-dienoyl-CoA => 3-Hydroxy-5-methylhex-4-enoyl-CoA. (2E)-5-Methylhexa-2,4-dienoyl-CoA + H2O <=> 3-Hydroxy-5-methylhex-4-enoyl-CoA (R08093, EC 4.2.1.17). Catalysed by 3-hydroxyacyl-CoA dehydrogenase / enoyl-CoA hydratase / 3-hydroxybutyryl-CoA epimerase / enoyl-CoA isomerase: fadB (ACLI4M_10845).
  3-Hydroxy-5-methylhex-4-enoyl-CoA => 5-Methyl-3-oxo-4-hexenoyl-CoA. 3-Hydroxy-5-methylhex-4-enoyl-CoA + NAD+ <=> 5-Methyl-3-oxo-4-hexenoyl-CoA + NADH + H+ (R08094, EC 1.1.1.35). Catalysed by 3-hydroxyacyl-CoA dehydrogenase / enoyl-CoA hydratase / 3-hydroxybutyryl-CoA epimerase / enoyl-CoA isomerase: fadB.
  5-Methyl-3-oxo-4-hexenoyl-CoA => 3-Methylcrotonyl-CoA. 5-Methyl-3-oxo-4-hexenoyl-CoA + CoA <=> 3-Methylcrotonyl-CoA + Acetyl-CoA (R08095, EC 2.3.1.16). Catalysed by acetyl-CoA acyltransferase: fadI, fadA.
  cis-2-Methyl-5-isopropylhexa-2,5-dienoyl-CoA => 3-Hydroxy-2,6-dimethyl-5-methylene-heptanoyl-CoA. cis-2-Methyl-5-isopropylhexa-2,5-dienoyl-CoA + H2O <=> 3-Hydroxy-2,6-dimethyl-5-methylene-heptanoyl-CoA (R06411, EC 4.2.1.17). Catalysed by 3-hydroxyacyl-CoA dehydrogenase / enoyl-CoA hydratase / 3-hydroxybutyryl-CoA epimerase / enoyl-CoA isomerase: fadB.
  trans-2-Methyl-5-isopropylhexa-2,5-dienoyl-CoA => 3-Hydroxy-2,6-dimethyl-5-methylene-heptanoyl-CoA. trans-2-Methyl-5-isopropylhexa-2,5-dienoyl-CoA + H2O <=> 3-Hydroxy-2,6-dimethyl-5-methylene-heptanoyl-CoA (R06412, EC 4.2.1.17). Catalysed by 3-hydroxyacyl-CoA dehydrogenase / enoyl-CoA hydratase / 3-hydroxybutyryl-CoA epimerase / enoyl-CoA isomerase: fadB.
  Nerol => cis-Citral. Nerol + NADP+ <=> cis-Citral + NADPH + H+ (R08083, EC 1.1.1.183). Catalysed by alcohol/geraniol dehydrogenase (NADP+): ahr.
